Galactose metabolism in Chlamydomonas reinhardtii
Subsystem of Chang2011_MetabolicNetworkReconstruction_ChlamydomonasReinhardtii (WiFuchs/cvmax), a genome-scale metabolic model of Chlamydomonas reinhardtii. It holds 22 reactions and 15 genes.

- Epimelibiose + H2O → D-Galactose + D-Mannose in the chloroplast. epimelibiose galactohydrolase (EC 3.2.1.22), encoded by CRv4_Au5.s1.g1496.t1.
- ATP + D-Galactose → ADP + alpha-D-Galactose 1-phosphate + H+ in the chloroplast. galactokinase, chloroplast (EC 2.7.1.6), encoded by CRv4_Au5.s2.g8952.t1.
- ATP + D-Galactose → ADP + alpha-D-Galactose 1-phosphate + H+ in the cytosol. galactokinase, encoded by CRv4_Au5.s17.g7691.t1 or CRv4_Au5.s2.g8952.t1.
- D-Galactose + H2O + O2 → D-Galactonate + H+ + Hydrogen peroxide in the nucleus. galactose oxidase (EC 1.1.3.9), encoded by CRv4_Au5.s13.g5073.t1.
- Galactosylglycerol + H2O → D-Galactose + Glycerol in the chloroplast. galactosylglycerol galactohydrolase (EC 3.2.1.22), encoded by CRv4_Au5.s1.g1496.t1.
- H2O + Lactose → D-Galactose + alpha-D-glucose in the chloroplast. Lactose galactohydrolase (EC 3.2.1.108, 3.2.1.23), encoded by CRv4_Au5.s2.g9145.t1 or CRv4_Au5.s2.g9146.t1 or CRv4_Au5.s2.g9195.t1 or CRv4_Au5.s8.g15051.t1.
- H2O + melibiitol → D-Galactose + D-Sorbitol in the chloroplast. Melibiitol galactohydrolase (EC 3.2.1.22), encoded by CRv4_Au5.s1.g1496.t1.
- 1-alpha-D-Galactosyl-myo-inositol + H2O → D-Galactose + myo-Inositol in the chloroplast. 3-O-alpha-D-Galactosyl-1D-myo-inositol galactohydrolase (EC 3.2.1.22), encoded by CRv4_Au5.s1.g1496.t1.
- D-Glucose 1-phosphate + H+ + UTP → Diphosphate + UDP-glucose in the cytosol. UTP---glucose-1-phosphate uridylyltransferase, encoded by CRv4_Au5.s4.g11868.t1.
- UDP-glucose ⇌ UDP-galactose in the cytosol. UDP-glucose 4-epimerase, encoded by CRv4_Au5.s9.g15492.t1.
- myo-Inositol + UDP-galactose → 1-alpha-D-Galactosyl-myo-inositol + H+ + UDP in the cytosol. inositol 3-alpha-galactosyltransferase (EC 2.4.1.123), encoded by CRv4_Au5.s10.g101.t1.
- 1-alpha-D-Galactosyl-myo-inositol + Sucrose → myo-Inositol + Raffinose in the cytosol. 1-alpha-D-Galactosyl-myo-inositol:sucrose (EC 2.4.1.82), no gene assigned.
- 1-alpha-D-Galactosyl-myo-inositol + Raffinose → myo-Inositol + stachyose in the chloroplast. galactinol---raffinose galactosyltransferase (EC 2.4.1.67), encoded by CRv4_Au5.s16.g6387.t1.
- H2O + stachyose → beta-D-fructose + manninotriose in the chloroplast. stachyose fructohydrolase, encoded by CRv4_Au5.s12.g2840.t1.
- H2O + manninotriose → D-Galactose + Melibiose in the chloroplast. manninotriose galactohydrolase (EC 3.2.1.22), encoded by CRv4_Au5.s1.g1496.t1.
- H2O + Melibiose → D-Galactose + alpha-D-glucose in the chloroplast. melibiose galactohydrolase (glc-A), encoded by CRv4_Au5.s1.g1496.t1.
- H2O + Melibiose → D-Galactose + beta-D-glucose in the chloroplast. melibiose galactohydrolase (glc-B) (EC 3.2.1.22), encoded by CRv4_Au5.s1.g1496.t1.
- H2O + stachyose → D-Galactose + Raffinose in the chloroplast. stachyose galactohydrolase (EC 3.2.1.22, 3.2.1.26), encoded by CRv4_Au5.s1.g1496.t1.
- H2O + Raffinose → beta-D-fructose + Melibiose in the chloroplast. raffinose fructohydrolase, encoded by CRv4_Au5.s12.g2840.t1.
- H2O + Raffinose → D-Galactose + Sucrose in the chloroplast. Raffinose galactohydrolase (EC 3.2.1, 3.2.1.22), encoded by CRv4_Au5.s1.g1496.t1.
- H2O + Sucrose → beta-D-fructose + alpha-D-glucose in the chloroplast. sucrose glucohydrolase (glc-A) (EC 3.2.1.20, 3.2.1.26, 3.2.1.48), encoded by CRv4_Au5.s3.g11038.t1 or CRv4_Au5.s9.g15783.t1.
- H2O + Sucrose → beta-D-fructose + beta-D-glucose in the chloroplast. sucrose glucohydrolase (glc-B), encoded by CRv4_Au5.s3.g11038.t1 or CRv4_Au5.s9.g15783.t1.

Genes: CRv4_Au5.s1.g1496.t1, CRv4_Au5.s17.g7691.t1, CRv4_Au5.s2.g8952.t1, CRv4_Au5.s13.g5073.t1, CRv4_Au5.s16.g6387.t1, CRv4_Au5.s10.g101.t1, CRv4_Au5.s2.g9145.t1, CRv4_Au5.s2.g9146.t1, CRv4_Au5.s2.g9195.t1, CRv4_Au5.s8.g15051.t1, CRv4_Au5.s12.g2840.t1, CRv4_Au5.s3.g11038.t1, CRv4_Au5.s9.g15783.t1, CRv4_Au5.s9.g15492.t1, CRv4_Au5.s4.g11868.t1